Pyruvate metabolism in Saccharomyces cerevisiae S288C
Subsystem of RBA model of TFA model of The Consensus Genome-Scale Metabolic Model of Yeast (SchubertP/DeleteriousGenes), a genome-scale metabolic model of Saccharomyces cerevisiae S288C. It holds 41 reactions and 26 genes.

- (R)-S-lactoylglutathione [mitochondrion] + H2O [mitochondrion] => (R)-lactate [mitochondrion] + glutathione [mitochondrion] + H+ [mitochondrion] + flux forward coupling for R_GLYOXm [cytoplasm] + fwd efficiency GLYOXm_enzyme [cytoplasm]. hydroxyacylglutathione hydrolase (EC 3.1.2.6), encoded by GLO4. KEGG R01736; MetaNetX MNXR100353.
- (R)-lactate [mitochondrion] + 2 ferricytochrome c [mitochondrion] => 2 ferrocytochrome c [mitochondrion] + pyruvate [mitochondrion] + fwd efficiency D_LACDm_enzyme [cytoplasm]. (R)-lactate:ferricytochrome-c 2-oxidoreductase (EC 1.1.2.4, 1.1.99.-), encoded by DLD2. KEGG R00197; MetaNetX MNXR138960.
- pyruvate [mitochondrion] + 2-hydroxyglutarate [mitochondrion] => (R)-lactate [mitochondrion] + 2-oxoglutarate [mitochondrion] + flux forward coupling for R_r_4755 [cytoplasm] + fwd efficiency r_4755_iso1_enzyme [cytoplasm]. (R)-2-hydroxyglutarate:pyruvate oxidoreductase (iso1) (EC 1.1.99.40), encoded by DLD2. Rhea 51608; KEGG R11593; MetaNetX MNXR169718.
- 2-oxoglutarate [mitochondrion] + acetyl-CoA [mitochondrion] + H2O [mitochondrion] => coenzyme A [mitochondrion] + H+ [mitochondrion] + homocitrate [mitochondrion] + flux forward coupling for R_r_1838 [cytoplasm] + fwd efficiency r_1838_iso1_enzyme [cytoplasm]. homocitrate synthase (iso1) (EC 2.3.3.14), encoded by LYS21. KEGG R00271; MetaNetX MNXR141692.
- 2-oxoglutarate [mitochondrion] + acetyl-CoA [mitochondrion] + H2O [mitochondrion] => coenzyme A [mitochondrion] + H+ [mitochondrion] + homocitrate [mitochondrion] + flux forward coupling for R_r_1838 [cytoplasm] + fwd efficiency r_1838_iso2_enzyme [cytoplasm]. homocitrate synthase (iso2) (EC 2.3.3.14), encoded by LYS20. KEGG R00271; MetaNetX MNXR141692.
- pyruvate [mitochondrion] + 2-hydroxyglutarate [mitochondrion] => (R)-lactate [mitochondrion] + 2-oxoglutarate [mitochondrion] + flux forward coupling for R_r_4755 [cytoplasm] + fwd efficiency r_4755_iso2_enzyme [cytoplasm]. (R)-2-hydroxyglutarate:pyruvate oxidoreductase (iso2) (EC 1.1.99.40), encoded by DLD3. Rhea 51608; KEGG R11593; MetaNetX MNXR169718.
- acetyl-CoA [peroxisome] + glyoxylate [peroxisome] + H2O [peroxisome] => (S)-malate [peroxisome] + coenzyme A [peroxisome] + H+ [peroxisome] + flux forward coupling for R_MALSp [cytoplasm] + fwd efficiency MALSp_enzyme [cytoplasm]. malate synthase (EC 2.3.3.9), encoded by MLS1. PMID 11846793. KEGG R00472; MetaNetX MNXR101347.
- (S)-malate [mitochondrion] + NAD [mitochondrion] => carbon dioxide [mitochondrion] + NADH [mitochondrion] + pyruvate [mitochondrion] + flux forward coupling for R_ME1m [cytoplasm] + fwd efficiency ME1m_enzyme [cytoplasm]. malic enzyme (NAD) (EC 1.1.1.38), encoded by MAE1. PMID 15491864, 22851014, 9603875. KEGG R00214; MetaNetX MNXR101446.
- (S)-malate [mitochondrion] + NADP(+) [mitochondrion] => carbon dioxide [mitochondrion] + NADPH [mitochondrion] + pyruvate [mitochondrion] + flux forward coupling for R_ME2m [cytoplasm] + fwd efficiency ME2m_enzyme [cytoplasm]. malic enzyme (NADP) (EC 1.1.1.38), encoded by MAE1. PMID 15491864, 22851014, 9603875. KEGG R00214; MetaNetX MNXR101446.
- acetate [nucleus] + ATP [nucleus] + coenzyme A [nucleus] => acetyl-CoA [nucleus] + AMP [nucleus] + diphosphate [nucleus] + flux forward coupling for R_r_0114 [cytoplasm] + fwd efficiency r_0114_enzyme [cytoplasm]. acetyl-CoA synthetase nuclear (EC 6.2.1.1), encoded by ACS2. PMID 16857587. KEGG R00235; MetaNetX MNXR95413.
- 2-oxoglutarate [nucleus] + acetyl-CoA [nucleus] + H2O [nucleus] => coenzyme A [nucleus] + H+ [nucleus] + homocitrate [nucleus] + flux forward coupling for R_r_0543 [cytoplasm] + fwd efficiency r_0543_iso1_enzyme [cytoplasm]. homocitrate synthase (iso1) (EC 2.3.3.14), encoded by LYS21. KEGG R00271; MetaNetX MNXR141692.
- 2-oxoglutarate [nucleus] + acetyl-CoA [nucleus] + H2O [nucleus] => coenzyme A [nucleus] + H+ [nucleus] + homocitrate [nucleus] + flux forward coupling for R_r_0543 [cytoplasm] + fwd efficiency r_0543_iso2_enzyme [cytoplasm]. homocitrate synthase (iso2) (EC 2.3.3.14), encoded by LYS20. KEGG R00271; MetaNetX MNXR141692.
- acetate + ATP + coenzyme A => acetyl-CoA + AMP + diphosphate + flux forward coupling for R_ACS + fwd efficiency ACS_iso1_enzyme in the cytoplasm. acetyl-CoA synthetase (iso1) (EC 6.2.1.1), encoded by ACS1. PMID 8910545. KEGG R00235; MetaNetX MNXR95413.
- acetyl-CoA + glyoxylate + H2O => (S)-malate + coenzyme A + H+ + flux forward coupling for R_MALS + fwd efficiency MALS_iso1_enzyme in the cytoplasm. malate synthase (iso1) (EC 2.3.3.9), encoded by DAL7. KEGG R00472; MetaNetX MNXR101347.
- acetyl-CoA + glyoxylate + H2O => (S)-malate + coenzyme A + H+ + flux forward coupling for R_MALS + fwd efficiency MALS_iso2_enzyme in the cytoplasm. malate synthase (iso2) (EC 2.3.3.9), encoded by MLS1. KEGG R00472; MetaNetX MNXR101347.
- acetate + ATP + coenzyme A => acetyl-CoA + AMP + diphosphate + flux forward coupling for R_ACS + fwd efficiency ACS_iso2_enzyme in the cytoplasm. acetyl-CoA synthetase (iso2) (EC 6.2.1.1), encoded by ACS2. PMID 8910545. KEGG R00235; MetaNetX MNXR95413.
- acetaldehyde [mitochondrion] + H2O [mitochondrion] + NADP(+) [mitochondrion] => acetate [mitochondrion] + 2 H+ [mitochondrion] + NADPH [mitochondrion] + flux forward coupling for R_ALDD2ym [cytoplasm] + fwd efficiency ALDD2ym_iso1_enzyme [cytoplasm]. aldehyde dehydrogenase (acetylaldehyde, NADP) (iso1) (EC 1.2.1.5), encoded by ALD5. PMID 15256563. KEGG R00711; MetaNetX MNXR95750.
- acetate [mitochondrion] + ATP [mitochondrion] + coenzyme A [mitochondrion] => acetyl-CoA [mitochondrion] + AMP [mitochondrion] + diphosphate [mitochondrion] + flux forward coupling for R_ACSm [cytoplasm] + fwd efficiency ACSm_enzyme [cytoplasm]. acetyl-CoA synthetase (EC 6.2.1.1), encoded by ACS1. KEGG R00235; MetaNetX MNXR95413.
- acetyl-CoA [mitochondrion] + H2O [mitochondrion] => acetate [mitochondrion] + coenzyme A [mitochondrion] + H+ [mitochondrion] + flux forward coupling for R_ACOAHim [cytoplasm] + fwd efficiency ACOAHim_enzyme [cytoplasm]. acetyl-CoA hydrolase (EC 3.1.2.1), encoded by ACH1. KEGG R00227; MetaNetX MNXR95363.
- acetate [mitochondrion] + succinyl-CoA [mitochondrion] => acetyl-CoA [mitochondrion] + succinate [mitochondrion] + flux forward coupling for R_SUCOAACTrm [cytoplasm] + fwd efficiency SUCOAACTrm_enzyme [cytoplasm]. succinyl-CoA:acetate CoA transferase (EC 3.1.2.1), encoded by ACH1. PMID 19298859. KEGG R10343; MetaNetX MNXR104636.
- acetyl-CoA [mitochondrion] + succinate [mitochondrion] => acetate [mitochondrion] + succinyl-CoA [mitochondrion] + flux reverse coupling for R_SUCOAACTrm [cytoplasm] + rev efficiency SUCOAACTrm_enzyme [cytoplasm]. succinyl-CoA:acetate CoA transferase (rev) (EC 3.1.2.1), encoded by ACH1. PMID 19298859. KEGG R10343; MetaNetX MNXR104636.
- acetaldehyde [mitochondrion] + H2O [mitochondrion] + NADP(+) [mitochondrion] => acetate [mitochondrion] + 2 H+ [mitochondrion] + NADPH [mitochondrion] + flux forward coupling for R_ALDD2ym [cytoplasm] + fwd efficiency ALDD2ym_iso2_enzyme [cytoplasm]. aldehyde dehydrogenase (acetylaldehyde, NADP) (iso2) (EC 1.2.1.5), encoded by ALD4. PMID 15256563. KEGG R00711; MetaNetX MNXR95750.
- (R)-S-lactoylglutathione + H2O => (R)-lactate + glutathione + H+ + flux forward coupling for R_GLYOX + fwd efficiency GLYOX_enzyme in the cytoplasm. hydroxyacylglutathione hydrolase (EC 3.1.2.6), encoded by GLO2. KEGG R01736; MetaNetX MNXR100353.
- glutathione + methylglyoxal => (R)-S-lactoylglutathione + flux forward coupling for R_LGTHL + fwd efficiency LGTHL_enzyme in the cytoplasm. lactoylglutathione lyase (EC 4.4.1.5), encoded by GLO1. KEGG R02530; MetaNetX MNXR100355.
- (R)-lactate [cytoplasm] + 2 ferricytochrome c [mitochondrion] => 2 ferrocytochrome c [mitochondrion] + pyruvate [cytoplasm] + fwd efficiency D_LACDcm_iso1_enzyme [cytoplasm]. (R)-lactate:ferricytochrome-c 2-oxidoreductase (iso1) (EC 1.1.2.4, 1.1.99.-), encoded by DLD1. KEGG R00197; MetaNetX MNXR138960.
- ATP + bicarbonate + pyruvate => ADP + H+ + oxaloacetate + phosphate + flux forward coupling for R_PC + fwd efficiency PC_iso1_enzyme in the cytoplasm. pyruvate carboxylase (iso1) (EC 6.4.1.1), encoded by PYC2. KEGG R00344; MetaNetX MNXR102391.
- H+ + oxaloacetate => carbon dioxide + pyruvate + flux forward coupling for R_OAADC + fwd efficiency OAADC_enzyme in the cytoplasm. oxaloacetate carboxy-lyase (pyruvate-forming) (EC 4.1.1.3, 4.1.3.17), encoded by YER010C. KEGG R00217; MetaNetX MNXR102097.
- ATP + bicarbonate + pyruvate => ADP + H+ + oxaloacetate + phosphate + flux forward coupling for R_PC + fwd efficiency PC_iso2_enzyme in the cytoplasm. pyruvate carboxylase (iso2) (EC 6.4.1.1), encoded by PYC1. KEGG R00344; MetaNetX MNXR102391.
- (R)-lactate [cytoplasm] + 2 ferricytochrome c [mitochondrion] => 2 ferrocytochrome c [mitochondrion] + pyruvate [cytoplasm] + fwd efficiency D_LACDcm_iso2_enzyme [cytoplasm]. (R)-lactate:ferricytochrome-c 2-oxidoreductase (iso2) (EC 1.1.2.4, 1.1.99.-), encoded by DLD3. KEGG R00197; MetaNetX MNXR138960.
- (R)-lactate + H+ => H2O + methylglyoxal + flux forward coupling for R_GLYOX3 + fwd efficiency GLYOX3_iso1_enzyme in the cytoplasm. (R)-lactate hydro-lyase (iso1) (EC 4.2.1.130), encoded by HSP31. KEGG R09796; MetaNetX MNXR100354.
- H+ + methylglyoxal + NADPH => (S)-lactaldehyde + NADP(+) + flux forward coupling for R_LALDO3 + fwd efficiency LALDO3_iso1_enzyme in the cytoplasm. L-lactaldehyde:NADP+ 1-oxidoreductase (iso1) (EC 1.1.1.-, 1.1.1.21, 1.1.1.265, 1.1.1.283), encoded by GRE3. PMID 12722185. KEGG R02260; MetaNetX MNXR101010.
- (S)-lactaldehyde + H2O + NAD => (S)-lactate + 2 H+ + NADH + flux forward coupling for R_LCADi + fwd efficiency LCADi_enzyme in the cytoplasm. lactaldehyde dehydrogenase (EC 1.2.1.22), encoded by GRE2. PMID 3908097. KEGG R01446; MetaNetX MNXR101018.
- (S)-lactate [cytoplasm] + 2 ferricytochrome c [mitochondrion] => 2 ferrocytochrome c [mitochondrion] + pyruvate [cytoplasm] + fwd efficiency L_LACD2cm_enzyme [cytoplasm]. (S)-lactate:ferricytochrome-c 2-oxidoreductase (EC 1.1.2.3), encoded by CYB2. KEGG R00196; MetaNetX MNXR138959.
- H+ + methylglyoxal + NADPH => (S)-lactaldehyde + NADP(+) + flux forward coupling for R_LALDO3 + fwd efficiency LALDO3_iso2_enzyme in the cytoplasm. L-lactaldehyde:NADP+ 1-oxidoreductase (iso2) (EC 1.1.1.-, 1.1.1.21, 1.1.1.265, 1.1.1.283), encoded by GRE2. PMID 12722185. KEGG R02260; MetaNetX MNXR101010.
- H2O + methylglyoxal => (R)-lactate + H+ + flux reverse coupling for R_GLYOX3 + rev efficiency GLYOX3_iso1_enzyme in the cytoplasm. (R)-lactate hydro-lyase (rev) (iso1) (EC 4.2.1.130), encoded by HSP31. KEGG R09796; MetaNetX MNXR100354.
- (R)-lactate + H+ => H2O + methylglyoxal + flux forward coupling for R_GLYOX3 + fwd efficiency GLYOX3_iso2_enzyme in the cytoplasm. (R)-lactate hydro-lyase (iso2) (EC 4.2.1.130), encoded by SNO4. KEGG R09796; MetaNetX MNXR100354.
- H2O + methylglyoxal => (R)-lactate + H+ + flux reverse coupling for R_GLYOX3 + rev efficiency GLYOX3_iso2_enzyme in the cytoplasm. (R)-lactate hydro-lyase (rev) (iso2) (EC 4.2.1.130), encoded by SNO4. KEGG R09796; MetaNetX MNXR100354.
- (R)-lactate + H+ => H2O + methylglyoxal + flux forward coupling for R_GLYOX3 + fwd efficiency GLYOX3_iso3_enzyme in the cytoplasm. (R)-lactate hydro-lyase (iso3) (EC 4.2.1.130), encoded by HSP33. KEGG R09796; MetaNetX MNXR100354.
- H2O + methylglyoxal => (R)-lactate + H+ + flux reverse coupling for R_GLYOX3 + rev efficiency GLYOX3_iso3_enzyme in the cytoplasm. (R)-lactate hydro-lyase (rev) (iso3) (EC 4.2.1.130), encoded by HSP33. KEGG R09796; MetaNetX MNXR100354.
- (R)-lactate + H+ => H2O + methylglyoxal + flux forward coupling for R_GLYOX3 + fwd efficiency GLYOX3_iso4_enzyme in the cytoplasm. (R)-lactate hydro-lyase (iso4) (EC 4.2.1.130), encoded by HSP32. KEGG R09796; MetaNetX MNXR100354.
- H2O + methylglyoxal => (R)-lactate + H+ + flux reverse coupling for R_GLYOX3 + rev efficiency GLYOX3_iso4_enzyme in the cytoplasm. (R)-lactate hydro-lyase (rev) (iso4) (EC 4.2.1.130), encoded by HSP32. KEGG R09796; MetaNetX MNXR100354.